Oxidative Phosphorylation in an organism or community that the file does not name
Subsystem of curated_model_2017_09_19_15:14:12 (gulermalaria/iPfal17_curation), a genome-scale metabolic model of an organism or community that the file does not name. It holds 4 reactions and 3 genes.
The model file names no subsystems; reactions are grouped by the subsystem or pathway that their identifiers have in BiGG, VMH, KEGG or MetaCyc, so a group may be only a fragment of its pathway.

reaction | equation | compartment | EC | gene rule | PMID
NADTRHD: NAD(P)+ transhydrogenase (AB-specific) | NAD+ + Nicotinamide adenine dinucleotide phosphate reduced → Nicotinamide adenine dinucleotide reduced + NADP+ | cytoplasm | 1.6.1.1, 1.6.1.2, 1.6.1.3 | PF14_0508 | -
TRDR: thioredoxin-disulfide reductase | H + Nicotinamide adenine dinucleotide phosphate reduced + Oxidized_thioredoxin → NADP+ + Reduced_thioredoxin | cytoplasm | 1.6.4.5, 1.8.1.9 | PFI1170c | -
THD2pp: NAD(P) transhydrogenase | Nicotinamide adenine dinucleotide reduced + NADP+ → NAD+ + Nicotinamide adenine dinucleotide phosphate reduced | cytoplasm | 1.6.1.1 | PF14_0508 | -
NADH5: NADH dehydrogenase (ubiquinone-8 ) | H + Nicotinamide adenine dinucleotide reduced + Ubiquinone_8 → NAD+ + Ubiquinol_8 | mitochondria | - | PFI0735c | -

Genes: PF14_0508, PFI1170c, PFI0735c